PlantCoreMetabolism v1.3.0 (cropsinsilico/ODE_FBA_Photosynthesis2021): TCAcyclevariationIV
Organism: an organism or community that the file does not name
23 reactions and 57 genes.

1. FUMHYDR-RXN:Fumarate hydratase (FUMHYDR_RXN_c), EC 4.2.1.2
   H2O + Fumarate <-> L-Malate  (cytoplasm)
   Genes: Glyma.11G155200 or Glyma.02G015800

2. MALATE-DEH-RXN:Malate dehydrogenase (MALATE_DEH_RXN_c), EC 1.1.1.37
   NAD + L-Malate <-> OXALACETIC_ACID + H+ + NADH  (cytoplasm)

3. ASPAMINOTRANS-RXN:Aspartate aminotransferase (ASPAMINOTRANS_RXN_c), EC 2.6.1.1
   L-ASPARTATE + 2-KETOGLUTARATE <-> OXALACETIC_ACID + L-Glutamate  (cytoplasm)

4. ACONITATEDEHYDR-RXN:Aconitate hydratase (ACONITATEDEHYDR_RXN_c), EC 4.2.1.3
   Citrate <-> CIS-ACONITATE + H2O  (cytoplasm)
   Genes: Glyma.03G135100 or Glyma.20G036700 or Glyma.01G053900 or Glyma.01G216100 or Glyma.11G165500 or Glyma.12G171900 or Glyma.19G065100

5. ACONITATEHYDR-RXN:NIL (ACONITATEHYDR_RXN_c), EC 4.2.1.3
   CIS-ACONITATE + H2O <-> THREO-DS-ISO-CITRATE  (cytoplasm)
   Genes: Glyma.03G135100 or Glyma.20G036700 or Glyma.01G216100 or Glyma.01G053900 or Glyma.19G065100 or Glyma.11G165500 or Glyma.12G171900

6. ISOCITDEH-RXN:Isocitrate dehydrogenase (NADP+) (ISOCITDEH_RXN_c), EC 1.1.1.42
   THREO-DS-ISO-CITRATE + NADP <-> CARBON-DIOXIDE + 2-KETOGLUTARATE + NADPH  (cytoplasm)
   Genes: Glyma.14G211000 or Glyma.19G005100

7. SUCCCOASYN-RXN:Succinate--CoA ligase (ADP-forming) (SUCCCOASYN_RXN_m), EC 6.2.1.5
   0.8 ADP + 0.2 aADP + Pi + SUC-COA -> 0.9 ATP + 0.1 H+ + Succinate + CO-A + 0.1 aATP  (mitochondrion)
   Genes: Glyma.10G039000 or Glyma.04G142900 or Glyma.16G213200 or Glyma.13G125400 or Glyma.18G157500 or Glyma.09G164900

8. SUCCINATE-DEHYDROGENASE-UBIQUINONE-RXN:Succinate dehydrogenase (ubiquinone) (SUCCINATE_DEHYDROGENASE_UBIQUINONE_RXN_mi), EC 1.3.5.1
   Succinate [mitochondrion] + UBIQUINONE [mitochondrion innermembrane interacting with cristal space] -> Fumarate [mitochondrion] + UBIQUINOL [mitochondrion innermembrane interacting with cristal space]
   Genes: Glyma.06G305600 or Glyma.04G178000 or Glyma.14G081700 or Glyma.16G066200 or Glyma.07G057500 or Glyma.01G175600 or Glyma.02G057400 or Glyma.17G243600 or Glyma.12G099000

9. FUMHYDR-RXN:Fumarate hydratase (FUMHYDR_RXN_m), EC 4.2.1.2
   Fumarate + H2O <-> L-Malate  (mitochondrion)
   Genes: Glyma.02G015700 or Glyma.10G016200 or Glyma.11G155200

10. MALATE-DEH-RXN:Malate dehydrogenase (MALATE_DEH_RXN_m), EC 1.1.1.37
   NAD + L-Malate <-> NADH + H+ + OXALACETIC_ACID  (mitochondrion)
   Genes: Glyma.12G159300 or Glyma.05G026300 or Glyma.12G159300 or Glyma.05G026300 or Glyma.07G113600 or Glyma.07G113600

11. ASPAMINOTRANS-RXN:Aspartate aminotransferase (ASPAMINOTRANS_RXN_m), EC 2.6.1.1
   2-KETOGLUTARATE + L-ASPARTATE <-> L-Glutamate + OXALACETIC_ACID  (mitochondrion)
   Genes: Glyma.12G129700 or Glyma.18G019100 or Glyma.05G181000 or Glyma.03G037700 or Glyma.14G111800 or Glyma.06G275700 or Glyma.08G138800 or Glyma.01G131100

12. CITSYN-RXN:Citrate (si)-synthase (CITSYN_RXN_m), EC 2.3.3.1
   ACETYL-COA + H2O + OXALACETIC_ACID -> Citrate + CO-A + H+  (mitochondrion)
   Genes: Glyma.15G268500

13. ACONITATEDEHYDR-RXN:Aconitate hydratase (ACONITATEDEHYDR_RXN_m), EC 4.2.1.3
   Citrate <-> CIS-ACONITATE + H2O  (mitochondrion)
   Genes: Glyma.14G105300 or Glyma.12G193800 or Glyma.12G098900 or Glyma.01G216100 or Glyma.13G308700 or Glyma.06G305700 or Glyma.11G165500 or Glyma.12G171900

14. ACONITATEHYDR-RXN:NIL (ACONITATEHYDR_RXN_m), EC 4.2.1.3
   CIS-ACONITATE + H2O <-> THREO-DS-ISO-CITRATE  (mitochondrion)
   Genes: Glyma.12G193800 or Glyma.13G308700 or Glyma.14G105300 or Glyma.06G305700 or Glyma.01G216100 or Glyma.12G098900 or Glyma.11G165500 or Glyma.12G171900

15. ISOCITDEH-RXN:Isocitrate dehydrogenase (NADP+) (ISOCITDEH_RXN_m), EC 1.1.1.42
   NADP + THREO-DS-ISO-CITRATE <-> CARBON-DIOXIDE + 2-KETOGLUTARATE + NADPH  (mitochondrion)
   Genes: Glyma.19G005100

16. SUCCINATE-DEHYDROGENASE-UBIQUINONE-RXN:Succinate dehydrogenase (ubiquinone) (SUCCINATE_DEHYDROGENASE_UBIQUINONE_RXN_mc), EC 1.3.5.1
   Succinate [mitochondrion] + UBIQUINONE [mitochondrion innermembrane interacting with inter membrane space] -> Fumarate [mitochondrion] + UBIQUINOL [mitochondrion innermembrane interacting with inter membrane space]
   Genes: Glyma.06G305600 or Glyma.04G178000 or Glyma.14G081700 or Glyma.16G066200 or Glyma.07G057500 or Glyma.01G175600 or Glyma.02G057400 or Glyma.17G243600 or Glyma.12G099000

17. ISOCITDEH-RXN:Isocitrate dehydrogenase (NADP+) (ISOCITDEH_RXN_x), EC 1.1.1.42
   NADP + THREO-DS-ISO-CITRATE <-> 2-KETOGLUTARATE + CARBON-DIOXIDE + NADPH  (peroxisome)
   Genes: Glyma.19G005100 or Glyma.15G266700

18. ASPAMINOTRANS-RXN:Aspartate aminotransferase (ASPAMINOTRANS_RXN_x), EC 2.6.1.1
   2-KETOGLUTARATE + L-ASPARTATE <-> L-Glutamate + OXALACETIC_ACID  (peroxisome)

19. MALATE-DEH-RXN:Malate dehydrogenase (MALATE_DEH_RXN_x), EC 1.1.1.37
   NAD + L-Malate <-> H+ + OXALACETIC_ACID + NADH  (peroxisome)

20. CITSYN-RXN:Citrate (si)-synthase (CITSYN_RXN_x), EC 2.3.3.1
   ACETYL-COA + OXALACETIC_ACID + H2O -> Citrate + H+ + CO-A  (peroxisome)

21. ASPAMINOTRANS-RXN:Aspartate aminotransferase (ASPAMINOTRANS_RXN_p), EC 2.6.1.1
   L-ASPARTATE + 2-KETOGLUTARATE <-> L-Glutamate + OXALACETIC_ACID  (plastid)
   Genes: Glyma.11G238200 or Glyma.11G238300

22. MALATE-DEH-RXN:Malate dehydrogenase (MALATE_DEH_RXN_p), EC 1.1.1.37
   NAD + L-Malate <-> OXALACETIC_ACID + NADH + H+  (plastid)

23. PEPCARBOX-RXN:Phosphoenolpyruvate carboxylase (PEPCARBOX_RXN_c), EC 4.1.1.31
   H2CO3 + PHOSPHO-ENOL-PYRUVATE + 0.3 H+ -> 0.7 Pi + 0.3 aPi + OXALACETIC_ACID  (cytoplasm)
   Genes: Glyma.02G118400 or Glyma.10G205500 or Glyma.02G117700 or Glyma.01G091000 or Glyma.02G117600 or Glyma.02G130700 or Glyma.02G118200 or Glyma.02G117900 or Glyma.02G117500